One subsystem of 32019.101 (emmamglass/PATHGENN), a genome-scale metabolic model of Campylobacter fetus subsp. fetus: 16 reactions and 26 genes.
The model file names no subsystems; reactions are grouped by the subsystem or pathway that their identifiers have in BiGG, VMH, KEGG or MetaCyc, so a group may be only a fragment of its pathway.
Identifiers like cff:CFF8240_0256 are KEGG genes, often of other species, which seem to stand in for this genome's matching genes.

1. R08774, EC 2.1.1.201
   2-Polyprenyl-6-methoxy-1,4-benzoquinone + S-Adenosyl-L-methionine ⇌ 2-Polyprenyl-3-methyl-6-methoxy-1,4-benzoquinone + S-Adenosyl-homocysteine + H+  (cytosol)
   Genes: cff:CFF8240_0256 or cia:BEN51_02290 or nwa:Nwat_0856 or rdn:HMPREF0733_10407 or fsi:Flexsi_2324 or chw:A2J15_007140 or crs:FQB35_03005 or anm:GFC28_1688

2. S-Adenosyl-L-Methione:Demethylmenaquinone Methyltransferase, EC 2.1.1.163
   2dmmq7 + S-Adenosyl-L-methionine ⇌ mql7 + S-Adenosyl-homocysteine + H+  (cytosol)
   Genes: cff:CFF8240_0256 or cia:BEN51_02290 or nwa:Nwat_0856 or rdn:HMPREF0733_10407 or fsi:Flexsi_2324 or chw:A2J15_007140 or crs:FQB35_03005 or anm:GFC28_1688

3. S-adenosyl-L-methione:demethylmenaquinol methyltransferase, EC 2.1.1.163
   Demethylmenaquinol + S-Adenosyl-L-methionine ⇌ Menaquinol + S-Adenosyl-homocysteine + H+  (cytosol)
   Genes: cff:CFF8240_0256 or cia:BEN51_02290 or nwa:Nwat_0856 or rdn:HMPREF0733_10407 or fsi:Flexsi_2324 or chw:A2J15_007140 or crs:FQB35_03005 or anm:GFC28_1688

4. R05614, EC 2.1.1.64
   2-Octaprenyl-3-methyl-5-hydroxy-6-methoxy-1,4-benzoquinone + S-Adenosyl-L-methionine ⇌ Ubiquinone-8 + S-Adenosyl-homocysteine + 3 H+  (cytosol)
   Genes: cff:CFF8240_1609 or ant:Arnit_2548 or egm:AYC65_00615 or lby:Lbys_0850 or cvo:CVOL_0041 or blau:DQQ01_10870 or lpf:lpl1658 or camz:CVIC12175_0625 or dsh:Dshi_3400

5. S-Adenosyl-L-Methionine:3-(All-Trans-Octaprenyl)Benzene-1,2-Diol 2-O-Methyltransferase, EC 2.1.1.222
   2-Octaprenyl-6-hydroxyphenol + S-Adenosyl-L-methionine ⇌ 2-Octaprenyl-6-methoxyphenol + S-Adenosyl-homocysteine + H+  (cytosol)
   Genes: cff:CFF8240_1609 or ant:Arnit_2548 or egm:AYC65_00615 or lby:Lbys_0850 or cvo:CVOL_0041 or blau:DQQ01_10870 or lpf:lpl1658 or camz:CVIC12175_0625 or dsh:Dshi_3400

6. S-Adenosyl-L-Methionine:3-Polyprenylcatechol 1-O-Methyltransferase;, EC 2.1.1.-, 2.1.1.222
   3-Polyprenylcatechol + S-Adenosyl-L-methionine ⇌ 2-Polyprenyl-6-methoxyphenol + S-Adenosyl-homocysteine + H+  (cytosol)
   Genes: cff:CFF8240_1609 or ant:Arnit_2548 or egm:AYC65_00615 or lby:Lbys_0850 or cvo:CVOL_0041 or blau:DQQ01_10870 or lpf:lpl1658 or camz:CVIC12175_0625 or dsh:Dshi_3400

7. R08781, EC 2.1.1.114, 2.1.1.64
   2-Polyprenyl-3-methyl-5-hydroxy-6-methoxy-1,4-benzoquinone + S-Adenosyl-L-methionine ⇌ S-Adenosyl-homocysteine + Q  (cytosol)
   Genes: cff:CFF8240_1609 or ant:Arnit_2548 or egm:AYC65_00615 or lby:Lbys_0850 or cvo:CVOL_0041 or blau:DQQ01_10870 or lpf:lpl1658 or camz:CVIC12175_0625 or dsh:Dshi_3400

8. Nadh:Menaquinone Oxidoreductase, EC 1.6.5.2
   NADH + H+ + mql7 ⇌ NAD + Menaquinol  (cytosol)
   Genes: bcz:BCE33L3128 or nfl:COO91_09406

9. rxn03397_c, EC 2.1.1.201
   2-Octaprenyl-6-methoxy-1,4-benzoquinone + S-Adenosyl-L-methionine → 2-Octaprenyl-3-methyl-6-methoxy-1,4-benzoquinone + S-Adenosyl-homocysteine + H+  (cytosol)
   Genes: cff:CFF8240_0256 or cia:BEN51_02290 or nwa:Nwat_0856 or rdn:HMPREF0733_10407 or fsi:Flexsi_2324 or chw:A2J15_007140 or crs:FQB35_03005 or anm:GFC28_1688

10. rxn04674, EC 2.1.1.163
   Demethylphylloquinone + S-Adenosyl-L-methionine → Vitamin K1 + S-Adenosyl-homocysteine + H+  (cytosol)
   Genes: cff:CFF8240_0256 or cia:BEN51_02290 or nwa:Nwat_0856 or rdn:HMPREF0733_10407 or fsi:Flexsi_2324 or chw:A2J15_007140 or crs:FQB35_03005 or anm:GFC28_1688

11. All-Trans-Octaprenyl-Diphosphate:4-Hydroxybenzoate 3-Octaprenyltransferase, EC 2.5.1.-, 2.5.1.39
   4-Hydroxybenzoate + Farnesylfarnesylgeraniol → 3-Octaprenyl-4-hydroxybenzoate + PPi + H+  (cytosol)
   Genes: cff:CFF8240_0218

12. Polyisopentenylpyrolinate:4-hydroxybenzoate nonaprenyltransferase, EC 2.5.1.-, 2.5.1.39
   Polyprenyl diphosphate + 4-Hydroxybenzoate ⇌ 4-Hydroxy-3-polyprenylbenzoate + PPi + H+  (cytosol)
   Genes: cff:CFF8240_0218

13. 4-hydroxy-3-polyprenylbenzoate carboxy-lyase, EC 4.1.1.-
   2-Polyprenylphenol + CO2 ⇌ H+ + 4-Hydroxy-3-polyprenylbenzoate  (cytosol)
   Genes: cff:CFF8240_0591 or cff:CFF8240_1662

14. R08588, EC 1.21.-.-
   Dehypoxanthine futalosine → Cyclic de-hypoxanthine futalosine + 2 H+  (cytosol)
   Genes: aar:Acear_0509 or cff:CFF8240_0801

15. Tyrosine Transaminase, EC 2.6.1.1, 2.6.1.5, 2.6.1.57
   L-Tyrosine + 2-Oxoglutarate ⇌ L-Glutamate + p-hydroxyphenylpyruvate  (cytosol)
   Genes: cff:CFF8240_0268 or cff:CFF8240_0897

16. chorismate pyruvate-lyase (4-hydroxybenzoate-forming), EC 4.1.3.40
   Pyruvate + 4-Hydroxybenzoate → Chorismate  (cytosol)

Genes: cff:CFF8240_0256, cia:BEN51_02290, nwa:Nwat_0856, rdn:HMPREF0733_10407, fsi:Flexsi_2324, chw:A2J15_007140, crs:FQB35_03005, anm:GFC28_1688, cff:CFF8240_0218, cff:CFF8240_0591, cff:CFF8240_1662, cff:CFF8240_1609, ant:Arnit_2548, egm:AYC65_00615, lby:Lbys_0850, cvo:CVOL_0041, blau:DQQ01_10870, lpf:lpl1658, camz:CVIC12175_0625, dsh:Dshi_3400, bcz:BCE33L3128, nfl:COO91_09406, aar:Acear_0509, cff:CFF8240_0801, cff:CFF8240_0268, cff:CFF8240_0897

Subsystem: Ubiquinone and other terpenoid-quinone biosynthesis